ketogenesis in Roseicyclus elongatus
Subsystem of Roseibacterium-elongatum (paromita98/RECONSTRUCTION-OF-GENOME-SCALE-METABOLIC-MODEL), a genome-scale metabolic model of Roseicyclus elongatus. It holds 5 reactions and 7 genes.

1. (S)-3-hydroxy-3-methylglutaryl-CoA acetoacetate-lyase (acetyl-CoA-forming), EC 4.1.3.4
   HMG-CoA => Acetyl-CoA + Acetoacetate  (cytosol)
   Genes: NZ_CP004372_1_179374_178559 or NZ_CP004372_1_2137952_2137080
   KEGG R01360; MetaNetX MNXR106950

2. Acetyl-CoA:acetyl-CoA C-acetyltransferase, EC 2.3.1.9
   2 Acetyl-CoA <=> CoA + Acetoacetyl-CoA  (cytosol)
   Genes: NZ_CP004372_1_2277660_2278862 or NZ_CP004372_1_3500904_3502112 or NZ_CP004372_1_807003_805837 or NZ_CP004372_1_977995_976835
   KEGG R00238; MetaNetX MNXR95194

3. butanoyl-CoA:acetyl-CoA C-butanoyltransferase, EC 2.3.1.9, 2.3.1.16
   Acetyl-CoA + Butyryl-CoA <=> CoA + 3-Oxohexanoyl-CoA  (cytosol)
   Genes: NZ_CP004372_1_2277660_2278862
   KEGG R01177; MetaNetX MNXR95196

4. (R)-3-Hydroxybutanoate:NAD+ oxidoreductase, EC 1.1.1.30
   NAD + (R)-3-Hydroxybutanoate <=> H+ + NADH + Acetoacetate  (cytosol)
   Genes: NZ_CP004372_1_2810686_2811354
   KEGG R01361; MetaNetX MNXR96232

5. 3-hydroxy-3-(4-methylpent-3-en-1-yl)glutaryl-CoA acetate-lyase (7-methyl-3-oxooct-6-enoyl-CoA-forming), EC 4.1.3.4
   3-Hydroxy-3-(4-methylpent-3-en-1-yl)glutaryl-CoA <=> Acetate + 7-Methyl-3-oxo-6-octenoyl-CoA  (cytosol)
   Genes: NZ_CP004372_1_179374_178559 or NZ_CP004372_1_2137952_2137080
   KEGG R08090; MetaNetX MNXR111669